superpathway of glucose and xylose degradation in Mitsuokella multacida DSM 20544
Subsystem of Generated by homology with MetaCyc database (JunGeng/Microbiota-D3), a genome-scale metabolic model of Mitsuokella multacida DSM 20544. It holds 7 reactions and 8 genes.

1. 2,3-bisphosphoglycerate-independent phosphoglycerate mutase;2,3-bisphosphoglycerate-dependent phosphoglycerate mutase;cofactor-independent phosphoglycerate mutase, EC 5.4.2.12
   2-phospho-D-glycerate ⇌ 3-phospho-D-glycerate  (system)
   Genes: MITSMUL_RS00275 [WP_005838869.1] or gpmI [WP_005841065.1]

2. phosphoglycerate kinase;3-phosphoglycerate kinase, EC 2.7.2.3
   ATP + 3-phospho-D-glycerate ⇌ ADP + 3-phospho-D-glyceroyl-phosphate  (system)
   Genes: MITSMUL_RS06415 [WP_005841061.1]

3. glyceraldehyde-3-phosphate dehydrogenase;NAD-dependent glyceraldehyde-3-phosphate dehydrogenase;NAD+-dependent glyceraldehyde-3-phosphate dehydrogenase;glyceraldehyde 3-phosphate dehydrogenase, EC 1.2.1.12
   D-glyceraldehyde 3-phosphate + NAD+ + phosphate ⇌ 3-phospho-D-glyceroyl-phosphate + NADH + H+  (system)
   Genes: gap [WP_005841058.1]

4. transketolase;D-fructose 6-phosphate:D-glyceraldehyde-3-phosphate glycolaldehydetransferase, EC 2.2.1.1
   D-erythrose 4-phosphate + D-xylulose 5-phosphate ⇌ beta-D-fructofuranose 6-phosphate + D-glyceraldehyde 3-phosphate  (system)
   Genes: tkt [WP_005842083.1]

5. enolase;phosphoglycerate enolase;phosphopyruvate hydratase, EC 4.2.1.11
   2-phospho-D-glycerate ⇌ phosphoenolpyruvate + H2O  (system)
   Genes: eno [WP_040635577.1]

6. pyruvate kinase, EC 2.7.1.40
   ADP + phosphoenolpyruvate + H+ → ATP + pyruvate  (system)
   Genes: pyk [WP_005841340.1]

7. D-lactate dehydrogenase, EC 1.1.1.28
   NADH + H+ + pyruvate → (R)-lactate + NAD+  (system)
   Genes: MITSMUL_RS08750 [WP_005841882.1]

Genes: gap, MITSMUL_RS08750, MITSMUL_RS00275, gpmI, tkt, eno, MITSMUL_RS06415, pyk